Model Exported from COBRA Toolbox (hongzhonglu/yeast_GEM_multi_omics_analysis): Porphyrin and chlorophyll metabolism
Organism: Saccharomyces cerevisiae S288C
15 reactions and 23 genes.

reaction | equation | compartment | EC | gene rule | PMID
5-aminolevulinate synthase | H+ + L-glycine + succinyl-CoA -> 5-aminolevulinate + CO2 + CoA | cytoplasm | - | HEM1 [YDR232W] | -
porphobilinogen synthase | 2 5-aminolevulinate -> H+ + 2 H2O + porphobilinogen | cytoplasm | - | HEM2 [YGL040C] | -
hydroxymethylbilane synthase | H2O + 4 porphobilinogen -> 4 ammonium + preuroporphyrinogen | cytoplasm | - | HEM3 [YDL205C] | -
uroporphyrinogen-III synthase | preuroporphyrinogen -> H2O + uroporphyrinogen III | cytoplasm | - | HEM4 [YOR278W] | -
uroporphyrinogen decarboxylase (uroporphyrinogen III) | 4 H+ + uroporphyrinogen III -> 4 CO2 + coproporphyrinogen III | cytoplasm | - | HEM12 [YDR047W] | -
coproporphyrinogen oxidase (O2 required) | coproporphyrinogen III + 2 H+ + oxygen -> 2 CO2 + 2 H2O + protoporphyrinogen | cytoplasm | - | HEM13 [YDR044W] | -
protoporphyrinogen oxidase | 3 oxygen + 2 protoporphyrinogen -> 6 H2O + 2 protoporphyrin | cytoplasm | - | HEM14 [YER014W] | -
ferrochelatase | iron(2+) + protoporphyrin -> ferroheme b + 2 H+ | cytoplasm | - | HEM15 [YOR176W] | -
Heme O synthase | farnesyl diphosphate + ferroheme b + H2O -> diphosphate + heme o | cytoplasm | - | COX10 [YPL172C] | -
heme O monooxygenase | heme o + NADH + oxygen -> H2O + heme a + NAD | cytoplasm | - | COX15 [YER141W] or (ARH1 [YDR376W] and YAH1 [YPL252C]) | -
Cytochrome c apocytochrome-c-lyase | Cytochrome c <-> ferroheme b + Apocytochrome c | cytoplasm | - | CYC3 [YAL039C] or CYT2 [YKL087C] | -
sirohydrochlorin dehydrogenase | NAD + precorrin-2 -> 2 H+ + NADH + sirohydrochlorin | cytoplasm | - | MET8 [YBR213W] | -
sirohydrochlorin ferrochetalase | iron(2+) + sirohydrochlorin -> 2 H+ + siroheme | cytoplasm | - | MET8 [YBR213W] | -
Fe(II):oxygen oxidoreductase; Fe2+:oxygen oxidoreductase | 4 H+ + 4 iron(2+) + oxygen <-> 2 H2O + 4 iron(3+) | cytoplasm | - | YFH1 [YDL120W] | -
Fe(II):NADP+ oxidoreductase | NADPH + 2 iron(3+) <-> H+ + 2 iron(2+) + NADP(+) | cytoplasm | - | FRE8 [YLR047C] or FRE2 [YKL220C] or FRE1 [YLR214W] or FRE4 [YNR060W] or FRE7 [YOL152W] or FRE3 [YOR381W] or FRE5 [YOR384W] | -